PEPTIDOGLYCANSYN-PWY2 in an organism or community that the file does not name
Subsystem of Mada85 (Talon-Jost/SynCom), a genome-scale metabolic model of an organism or community that the file does not name. It holds 14 reactions and 10 genes.

1. glutamate racemase, EC 5.1.1.3
   L-Glutamate <=> D-Glutamate  (cytosol)
   Genes: gnl_DSMZ_unitig_0_quiver_consensus_2224873_2224076

2. UDP-N-acetylmuramoyl-L-alanine:D-glutamate ligase(ADP-forming), EC 6.3.2.9
   ATP + D-Glutamate + UDP-N-acetylmuramoyl-L-alanine => Phosphate + H+ + ADP + UDP-N-acetylmuramoyl-L-alanyl-D-glutamate  (cytosol)
   Genes: gnl_DSMZ_unitig_0_quiver_consensus_1196434_1197900

3. UDP-N-acetylmuramoyl-L-alanyl-D-glutamate:(L)-meso-2,6-diaminoheptanedioate gamma-ligase (ADP-forming), EC 6.3.2.13
   ATP + meso-2,6-Diaminopimelate + UDP-N-acetylmuramoyl-L-alanyl-D-glutamate => Phosphate + H+ + ADP + UDP-N-acetylmuramoyl-L-alanyl-D-gamma-glutamyl-meso-2-6-diaminopimelate  (cytosol)
   Genes: gnl_DSMZ_unitig_0_quiver_consensus_1192480_1193892

4. UDP-N-acetylmuramoyl-L-alanyl-D-glutamyl-meso-2,6-diaminoheptanedioate:D-alanyl-D-alanine ligase(ADP-forming), EC 6.3.2.10
   ATP + Ala-Ala + UDP-N-acetylmuramoyl-L-alanyl-D-gamma-glutamyl-meso-2-6-diaminopimelate => Phosphate + H+ + ADP + UDP-N-acetylmuramoyl-L-alanyl-D-glutamyl-6-carboxy-L-lysyl-D-alanyl- D-alanine  (cytosol)
   Genes: gnl_DSMZ_unitig_0_quiver_consensus_1193928_1195160

5. UDP-N-acetylmuramoyl-L-alanyl-gamma-D-glutamyl-meso-2,6-diaminopimeloyl-D-alanyl-D-alanine:undecaprenyl-phosphate phospho-N-acetylmuramoyl-pentapeptide-transferase, EC 2.7.8.13
   UDP-N-acetylmuramoyl-L-alanyl-D-glutamyl-6-carboxy-L-lysyl-D-alanyl- D-alanine + Undecaprenylphosphate <=> UMP + Undecaprenyl-diphospho-N-acetylmuramoyl-L-alanyl-D-glutamyl-meso-2-6-diaminopimeloyl-D-alanyl-D-alanine  (cytosol)
   Genes: gnl_DSMZ_unitig_0_quiver_consensus_1195331_1196395

6. UDPMurAc(oyl-L-Ala-D-gamma-Glu-L-Lys-D-Ala-D-Ala):undecaprenyl-phosphate phospho-N-acetylmuramoyl-pentapeptide-transferase, EC 2.7.8.13
   Undecaprenylphosphate + UDPMurAc(oyl-L-Ala-D-gamma-Glu-L-Lys-D-Ala-D-Ala) <=> UMP + MurAc(oyl-L-Ala-D-gamma-Glu-L-Lys-D-Ala-D-Ala)-diphospho- undecaprenol  (cytosol)
   Genes: gnl_DSMZ_unitig_0_quiver_consensus_1195331_1196395

7. UDP-N-acetyl-D-glucosamine:N-acetyl-alpha-D-muramyl(oyl-L-Ala-gamma-D-Glu-L-Lys-D-Ala-D-Ala)-diphosphoundecaprenol 4-beta-N-acetylglucosaminlytransferase, EC 2.4.1.227
   UDP-N-acetylglucosamine + MurAc(oyl-L-Ala-D-gamma-Glu-L-Lys-D-Ala-D-Ala)-diphospho- undecaprenol <=> UDP + Undecaprenyl-diphospho-N-acetylmuramoyl-(N-acetylglucosamine)-L-alanyl-gamma-D-glutamyl-L-lysyl-D-alanyl-D-alanine  (cytosol)
   Genes: gnl_DSMZ_unitig_0_quiver_consensus_1199210_1200265

8. UDP-N-acetyl-D-glucosamine:undecaprenyl-diphospho-N-acetylmuramoyl-L-alanyl-gamma-D-glutamyl-meso-2,6-diaminopimeloyl-D-alanyl-D-alanine 4-beta-N-acetylglucosaminlytransferase, EC 2.4.1.227
   UDP-N-acetylglucosamine + Undecaprenyl-diphospho-N-acetylmuramoyl-L-alanyl-D-glutamyl-meso-2-6-diaminopimeloyl-D-alanyl-D-alanine <=> UDP + Undecaprenyl-diphospho-N-acetylmuramoyl--N-acetylglucosamine-L-ala-D-glu-meso-2-6-diaminopimeloyl-D-ala-D-ala  (cytosol)
   Genes: gnl_DSMZ_unitig_0_quiver_consensus_1199210_1200265

9. Phosphoenolpyruvate:UDP-N-acetyl-D-glucosamine 1-carboxyvinyl-transferase, EC 2.5.1.7
   Phosphoenolpyruvate + UDP-N-acetylglucosamine => Phosphate + UDP-N-acetylglucosamine enolpyruvate  (cytosol)
   Genes: gnl_DSMZ_unitig_0_quiver_consensus_1449740_1448457

10. UDP-N-acetylmuramate:NADP+ oxidoreductase, EC 1.3.1.98, 1.1.1.158
   H+ + NADH + UDP-N-acetylglucosamine enolpyruvate => NAD + UDP-MurNAc  (cytosol)
   Genes: gnl_DSMZ_unitig_0_quiver_consensus_533847_534905

11. UDP-N-acetylmuramate:L-alanine ligase (ADP-forming), EC 6.3.2.8
   ATP + L-Alanine + UDP-MurNAc => Phosphate + H+ + ADP + UDP-N-acetylmuramoyl-L-alanine  (cytosol)
   Genes: gnl_DSMZ_unitig_0_quiver_consensus_1200360_1201724

12. UDP-N-acetylmuramate:NADP+ oxidoreductase, EC 1.3.1.98, 1.1.1.158
   H+ + NADPH + UDP-N-acetylglucosamine enolpyruvate => NADP + UDP-MurNAc  (cytosol)
   Genes: gnl_DSMZ_unitig_0_quiver_consensus_533847_534905

13. D-AlanineD-Alanine ligase (ADP-forming), EC 6.3.2.4
   ATP + 2 D-Alanine => Phosphate + H+ + ADP + Ala-Ala  (cytosol)
   Genes: gnl_DSMZ_unitig_0_quiver_consensus_966770_967873

14. UDP-N-acetylmuramoyl-L-alanyl-D-glutamyl-L-lysine:alanyl-D-alanine ligase (ADP-forming), EC 6.3.2.10
   ATP + Ala-Ala + UDP-N-acetylmuramoyl-L-alanyl-D-glutamyl-L-lysine => Phosphate + H+ + ADP + UDP-N-acetylmuramoyl-L-alanyl-D-glutamyl-L-lysyl-D-alanyl-D-alanine  (cytosol)
   Genes: gnl_DSMZ_unitig_0_quiver_consensus_1193928_1195160